KBase model GCF_000092905.1: Terpenoid backbone biosynthesis
Organism: Kyrpidia tusciae DSM 2912
13 reactions and 10 genes.
The model file names no subsystems; reactions are grouped by the subsystem or pathway that their identifiers have in BiGG, VMH, KEGG or MetaCyc, so a group may be only a fragment of its pathway.

reaction | equation | compartment | EC | gene rule | PMID
rxn04996_c0: dimethyallyl diphosphate:NADP+ oxidoreductase | NADPH + H+ + 1-Hydroxy-2-methyl-2-butenyl 4-diphosphate -> H2O + NADP + DMAPP | cytosol | 1.17.1.2 | BTUS_RS02300 | -
rxn00830_c0: Isopentenyl-diphosphate delta3-delta2-isomerase | Isopentenyldiphosphate <-> DMAPP | cytosol | 5.3.3.2 | BTUS_RS05165 | -
rxn01213_c0: Dimethylallyl-diphosphate:isopentenyl-diphosphate | Isopentenyldiphosphate + DMAPP -> PPi + H+ + Geranyldiphosphate | cytosol | 2.5.1.1 | BTUS_RS03740 | -
rxn01466_c0: Geranyl-diphosphate:isopentenyl-diphosphate geranyltrans-transferase | Isopentenyldiphosphate + Geranyldiphosphate -> PPi + H+ + Farnesyldiphosphate | cytosol | 2.5.1.10 | BTUS_RS03740 | -
rxn01486_c0: trans,trans-Farnesyl-diphosphate:isopentenyl-diphosphate farnesyltranstransferase | Isopentenyldiphosphate + Farnesyldiphosphate -> PPi + H+ + Geranylgeranyl diphosphate | cytosol | 2.5.1.29 | BTUS_RS08720 or BTUS_RS08750 | -
rxn09345_c0: Undecaprenyl diphosphate synthase | 8 Isopentenyldiphosphate + Farnesyldiphosphate <-> 8 PPi + 8 H+ + Bactoprenyl diphosphate | cytosol | 2.5.1.31 | BTUS_RS07605 | -
rxn03958_c0: 1-Deoxy-D-xylulose-5-phosphate isomeroreductase | NADP + 2-C-methyl-D-erythritol4-phosphate <-> NADPH + H+ + 1-deoxy-D-xylulose5-phosphate | cytosol | 1.1.1.267 | BTUS_RS07615 | -
rxn08352_c0: 1-hydroxy-2-methyl-2-(E)-butenyl 4-diphosphate reductase (dmpp) | NADH + H+ + 1-Hydroxy-2-methyl-2-butenyl 4-diphosphate -> H2O + NAD + DMAPP | cytosol | 1.17.1.2 | BTUS_RS02300 | -
rxn08756_c0: isopentenyl-diphosphate:NAD+ oxidoreductase | NADH + H+ + 1-Hydroxy-2-methyl-2-butenyl 4-diphosphate -> H2O + NAD + Isopentenyldiphosphate | cytosol | 1.17.1.2 | BTUS_RS02300 | -
rxn03907_c0: CTP: 2-C-Methyl-D-erythritol 4-phosphate cytidylyltransferase | CTP + 2-C-methyl-D-erythritol4-phosphate <-> PPi + 4--cytidine5-diphospho-2-C-methyl-D-erythritol | cytosol | 2.7.7.60 | BTUS_RS00675 | -
rxn03908_c0: ATP:4-(Cytidine 5'-diphospho)-2-C-methyl-D-erythritol 2-phosphotransferase | ATP + 4--cytidine5-diphospho-2-C-methyl-D-erythritol <-> ADP + H+ + 2-phospho-4--cytidine5-diphospho-2-C-methyl-D-erythritol | cytosol | 2.7.1.148 | BTUS_RS00345 | -
rxn03910_c0: 2-Phospho-4-(cytidine 5'-diphospho)-2-C-methyl-D-erythritol CMP-lyase (cyclizing) | 2-phospho-4--cytidine5-diphospho-2-C-methyl-D-erythritol <-> CMP + 2-C-methyl-D-erythritol2-4-cyclodiphosphate | cytosol | 4.6.1.12 | BTUS_RS00680 | -
rxn04113_c0: isopentenyl-diphosphate:NAD(P)+ oxidoreductase | NADPH + H+ + 1-Hydroxy-2-methyl-2-butenyl 4-diphosphate -> H2O + NADP + Isopentenyldiphosphate | cytosol | 1.17.1.2 | BTUS_RS02300 | -